GCF_009876385.1 (pascalaldo/bigg_models_data): Reactions with no subsystem
Organism: an organism or community that the file does not name
191 reactions and 8 genes.

1. AMP deaminase
   AMP + H2O -> IMP + Ammonia  (cytosol)
   Genes: CLOINNGCF_009876385_12445

2. Anthranilate synthase (NH3)
   Chorismate + Ammonia -> Anthranilate + H2O + Pyruvate  (cytosol)
   Genes: CLOINNGCF_009876385_10210

3. Pyruvate acetaldehydetransferase (decarboxylating)
   2 H+ + Pyruvate + Thiamine diphosphate -> 2-(alpha-Hydroxyethyl)thiamine diphosphate + CO2  (cytosol)
   Genes: CLOINNGCF_009876385_16545

4. 2-aceto-2-hydroxybutanoate synthase
   2-(alpha-Hydroxyethyl)thiamine diphosphate + 2-Oxobutanoate -> (S)-2-Aceto-2-hydroxybutanoate + H+ + Thiamine diphosphate  (cytosol)
   Genes: CLOINNGCF_009876385_16545

5. Biomass reaction
   0.000223 10-Formyltetrahydrofolate + 0.513689 L-Alanine + 0.000223 S-Adenosyl-L-methionine + 0.295792 L-Arginine + 0.241055 L-Asparagine + 0.241055 L-Aspartate + 54.1248 ATP + 0.005205 Calcium + 0.005205 Chloride + 0.000576 CoA + 0.0001 Co2+ + 0.133508 CTP + 0.000709 Copper + 0.09158 L-Cysteine + 0.026166 DATP + 0.027017 DCTP + 0.027017 DGTP + 0.026166 DTTP + 0.000223 FAD + 0.006715 Fe2+ + 0.007808 Iron (Fe3+) + 0.26316 L-Glutamine + 0.26316 L-Glutamate + 0.612638 Glycine + 0.215096 GTP + 48.6015 H2O + 0.094738 L-Histidine + 0.290529 L-Isoleucine + 0.195193 Potassium + 0.450531 L-Leucine + 0.343161 L-Lysine + 0.153686 L-Methionine + 0.008675 Magnesium + 0.000223 5,10-Methylenetetrahydrofolate + 0.000691 Manganese + 0.0001 Menaquinol 8 + 0.001831 NAD+ + 0.000447 NADP+ + 0.185265 L-Phenylalanine + 0.221055 L-Proline + 0.000223 Pyridoxal 5'-phosphate + 0.000223 Riboflavin C17H20N4O6 + 0.215792 L-Serine + 0.004338 Sulfate + 0.000223 5,6,7,8-Tetrahydrofolate + 0.000223 Thiamine diphosphate + 0.253687 L-Threonine + 0.056843 L-Tryptophan + 0.137896 L-Tyrosine + 0.1 Undecaprenyl-diphospho-N-acetylmuramoyl-(N-acetylglucosamine)-L-ala-D-glu-meso-2,6-diaminopimeloyl-D-ala-D-ala + 0.144104 UTP + 0.423162 L-Valine + 0.000341 Zinc -> 53.95 ADP + 53.95 H+ + 53.9457 Phosphate + 0.773903 Diphosphate  (cytosol)

6. Acetolactate synthase
   2-(alpha-Hydroxyethyl)thiamine diphosphate + Pyruvate -> (S)-2-Acetolactate + H+ + Thiamine diphosphate  (cytosol)
   Genes: CLOINNGCF_009876385_16545

7. CTP synthase (NH3)
   ATP + Ammonia + UTP -> ADP + CTP + H+ + Phosphate  (cytosol)
   Genes: CLOINNGCF_009876385_04685

8. 1 4 dihydroxy 2 naphthoate octaprenyltransferase
   1,4-Dihydroxy-2-naphthoate + NAD+ + All-trans-Octaprenyl diphosphate -> 2-Demethylmenaquinone 8 + CO2 + NADH + Diphosphate  (cytosol)

9. Aldose 1 epimerase
   D-Galactose <-> Alpha D galactose  (cytosol)

10. Galactokinase
   Alpha D galactose + ATP -> ADP + Alpha-D-Galactose 1-phosphate + H+  (cytosol)
   Genes: CLOINNGCF_009876385_11285

11. Glutamine synthetase
   ATP + L-Glutamate + Ammonia -> ADP + L-Glutamine + Phosphate  (cytosol)
   Genes: CLOINNGCF_009876385_05630

12. Hydroxymethylbilane synthase
   H2O + 4 Porphobilinogen -> 4 H+ + Hydroxymethylbilane + 4 Ammonia  (cytosol)

13. NADH oxidase, EC 1.6.3.1, 1.6.3.3
   H+ + NADH + O2 -> Hydrogen peroxide + NAD+  (cytosol)
   Genes: CLOINNGCF_009876385_15905 and CLOINNGCF_009876385_15910
   Rhea 11264, 11265; KEGG R07171; MetaNetX MNXR102010

14. EX_2ameph_e
   2-Aminoethylphosphonate <->  (extracellular space)

15. 2  Hydroxymethyl phenol exchange
   2 Hydroxymethyl phenol <->  (extracellular space)

16. 2 Phosphoglycolate exchange
   2-Phosphoglycolate <->  (extracellular space)

17. 4-Aminobutanoate exchange
   4-Aminobutanoate <->  (extracellular space)

18. 4-Hydroxy-benzyl alcohol exchange
   4-Hydroxy-benzyl alcohol <->  (extracellular space)

19. EX_5drib_e
   5'-deoxyribose <->  (extracellular space)

20. L-alanine-L-glutamate exchange
   L-alanine-L-glutamate <->  (extracellular space)

21. R  3 Hydroxy 4Z decenic acid exchange
   3 Hydroxy 4Z decenic acid <->  (extracellular space)

22. R  3 Hydroxydodecanoic acid exchange
   3 Hydroxydodecanoic acid <->  (extracellular space)

23. Acetoacetate exchange
   Acetoacetate <->  (extracellular space)

24. Acetaldehyde exchange
   Acetaldehyde <->  (extracellular space)

25. N-Acetyl-D-glucosamine exchange
   N-Acetyl-D-glucosamine <->  (extracellular space)

26. N-Acetyl-D-mannosamine exchange
   N-Acetyl-D-mannosamine <->  (extracellular space)

27. N-Acetylneuraminate exchange
   N-Acetylneuraminate <->  (extracellular space)

28. EX actn R LPAREN e RPAREN
   R Acetoin <->  (extracellular space)

29. Adenine exchange
   Adenine <->  (extracellular space)

30. Ala L asp L exchange
   Ala L asp L <->  (extracellular space)

31. Ala L glu L exchange
   Ala L glu L <->  (extracellular space)

32. EX_ala_L_thr__L_e
   Ala-L-Thr-L <->  (extracellular space)

33. D-Alanine exchange
   D-Alanine <->  (extracellular space)

34. L-Alanine exchange
   L-Alanine <->  (extracellular space)

35. Ala-gln exchange
   Ala-Gln <->  (extracellular space)

36. Ala-His exchange
   Ala-His <->  (extracellular space)

37. Ala-leu exchange
   Ala-Leu <->  (extracellular space)

38. D-Alanyl-D-alanine exchange
   D-Alanyl-D-alanine <->  (extracellular space)

39. L-alanylglycine exchange
   L-alanylglycine <->  (extracellular space)

40. N-Acetyl-D-glucosamine(anhydrous)N-Acetylmuramic acid exchange
   N-Acetyl-D-glucosamine(anhydrous)N-Acetylmuramic acid <->  (extracellular space)

41. L-Arabinose exchange
   L-Arabinose <->  (extracellular space)

42. Arbutin exchange
   Arbutin <->  (extracellular space)

43. L-Arginine exchange
   L-Arginine <->  (extracellular space)

44. L-Ascorbate exchange
   L-Ascorbate <->  (extracellular space)

45. L-Asparagine exchange
   L-Asparagine <->  (extracellular space)

46. D-Aspartate exchange
   D-Aspartate <->  (extracellular space)

47. L-Aspartate exchange
   L-Aspartate <->  (extracellular space)

48. Beta alanyl L alanine exchange
   Beta alanylL alanine <->  (extracellular space)

49. Beta alanyl beta alanine exchange
   Beta alanyl beta alanine <->  (extracellular space)

50. Beta alanyl L glycine exchange
   Beta alanylL glycine <->  (extracellular space)

51. Beta alanyl L leucine exchange
   Beta alanylL leucine <->  (extracellular space)

52. Beta Alaninamide exchange
   Beta Alaninamide <->  (extracellular space)

53. Biotin exchange
   Biotin <->  (extracellular space)

54. Benzoate exchange
   Benzoate <->  (extracellular space)

55. Calcium exchange, EC 3.6.3.8
   Calcium <->  (extracellular space)

56. Exchange reaction for carnosine
   L-Carnosine <->  (extracellular space)

57. Cellobiose exchange
   Cellobiose <->  (extracellular space)

58. Cys-Gly exchange
   Cys Gly <->  (extracellular space)

59. Choline exchange
   Choline <->  (extracellular space)

60. EX chols LPAREN e RPAREN
   Choline sulfate <->  (extracellular space)

61. Chorismate exchange
   Chorismate <->  (extracellular space)

62. Citrate exchange
   Citrate <->  (extracellular space)

63. Chloride exchange
   Chloride <->  (extracellular space)

64. Carboxymycobactin T  R8 carbon  final carbon is carboxyl group  exchange
   Carboxymycobactin T (R=8 carbon, final carbon is carboxyl group) <->  (extracellular space)

65. CO2 exchange
   CO2 <->  (extracellular space)

66. EX co LPAREN e RPAREN
   Carbon monoxide <->  (extracellular space)

67. EX coa LPAREN e RPAREN
   CoA <->  (extracellular space)

68. Co2+ exchange
   Co2+ <->  (extracellular space)

69. Cu2+ exchange
   Copper <->  (extracellular space)

70. L-Cysteine exchange
   L-Cysteine <->  (extracellular space)

71. EX_d23hb_e
   2,3-dihydroxybenzoate <->  (extracellular space)

72. EX_dachi_e
   Diacetylchitobiose <->  (extracellular space)

73. Deoxycytidine exchange
   Deoxycytidine <->  (extracellular space)

74. Deoxy D Ribose exchange
   Deoxyribose <->  (extracellular space)

75. Exchange of Flavin adenine dinucleotide oxidized
   FAD <->  (extracellular space)

76. Iron III  chelated carboxymycobactin T  R8 carbon  final carbon is carboxyl group  exchange
   Iron(III) chelated carboxymycobactin T (R=8 carbon, final carbon is carboxyl group) <->  (extracellular space)

77. Fe2+ exchange
   Fe2+ <->  (extracellular space)

78. Fe3+ exchange
   Iron (Fe3+) <->  (extracellular space)

79. Ferrypyoverdine  P putida KT2440 specific  exchange
   Ferrypyoverdine P putida KT2440 specific <->  (extracellular space)

80. FMN exchange
   FMN C17H19N4O9P <->  (extracellular space)

81. EX fol LPAREN e RPAREN
   Folate <->  (extracellular space)

82. D-Fructose exchange
   D-Fructose <->  (extracellular space)

83. EX_fuc_e
   L-fuculose <->  (extracellular space)

84. Fumarate exchange
   Fumarate <->  (extracellular space)

85. Beta D-Galactose exchange
   Beta D-Galactose <->  (extracellular space)

86. D-Galactose exchange
   D-Galactose <->  (extracellular space)

87. D Galactosamine exchange
   D Galactosamine C6H13NO5 <->  (extracellular space)

88. Galactitol exchange
   Galactitol <->  (extracellular space)

89. D-Glucosamine exchange
   D-Glucosamine <->  (extracellular space)

90. D-Glucose exchange
   D-Glucose <->  (extracellular space)

91. EX_glc__aD_e
   Alpha D-glucose <->  (extracellular space)

92. L-Glutamine exchange
   L-Glutamine <->  (extracellular space)

93. L-Glutamate exchange
   L-Glutamate <->  (extracellular space)

94. Gly asn L exchange
   Gly asn L <->  (extracellular space)

95. Gly asp L exchange
   Gly asp L <->  (extracellular space)

96. Gly-cys exchange
   Gly-Cys <->  (extracellular space)

97. Glycine exchange
   Glycine <->  (extracellular space)

98. EX_gly_gln_e
   Gly-Gln <->  (extracellular space)

99. Gly glu L exchange
   Gly glu L <->  (extracellular space)

100. EX_gly_leu_e
   Gly-Leu <->  (extracellular space)

101. Gly-met exchange
   Gly-Met <->  (extracellular space)

102. Gly-Phe exchange
   Gly-Phe <->  (extracellular space)

103. Gly pro L exchange
   Gly pro L C7H12N2O3 <->  (extracellular space)

104. Gly-tyr exchange
   Gly-Tyr <->  (extracellular space)

105. Glycine betaine exchange
   Glycine betaine <->  (extracellular space)

106. Glycerol 3-phosphate exchange
   Glycerol 3-phosphate <->  (extracellular space)

107. EX_glyglygln_e
   Glycine-glycine-glutamine tripeptide <->  (extracellular space)

108. Reduced glutathione exchange
   Reduced glutathione <->  (extracellular space)

109. Guanine exchange
   Guanine <->  (extracellular space)

110. H2 exchange
   Hydrogen <->  (extracellular space)

111. H2O exchange
   H2O <->  (extracellular space)

112. Hydrogen sulfide exchange
   Hydrogen sulfide <->  (extracellular space)

113. H+ exchange
   H+ <->  (extracellular space)

114. EX_ham_e
   Hydroxylamine <->  (extracellular space)

115. L-Histidine exchange
   L-Histidine <->  (extracellular space)

116. Hydroquinone exchange
   Hydroquinone <->  (extracellular space)

117. Hypoxanthine exchange
   Hypoxanthine <->  (extracellular space)

118. L-Isoleucine exchange
   L-Isoleucine <->  (extracellular space)

119. Myo-Inositol exchange
   Myo-Inositol <->  (extracellular space)

120. EX_istfrnA_e
   Iron bound extracellular staphyloferrin A <->  (extracellular space)

121. EX_istfrnB_e
   Iron bound extracellular staphyloferrin B <->  (extracellular space)

122. Isethionate exchange
   Isethionate <->  (extracellular space)

123. K+ exchange
   Potassium <->  (extracellular space)

124. L-Lactate exchange
   L-Lactate <->  (extracellular space)

125. Lactose exchange
   Lactose <->  (extracellular space)

126. L-Leucine exchange
   L-Leucine <->  (extracellular space)

127. L-Lysine exchange
   L-Lysine <->  (extracellular space)

128. EX_lysglugly_e
   Lysine-glutamine-glycine tripeptide <->  (extracellular space)

129. Alpha Methyl D glucoside exchange
   Alpha Methyl D glucoside <->  (extracellular space)

130. L-Malate exchange
   L-Malate <->  (extracellular space)

131. Maltose exchange
   Maltose <->  (extracellular space)

132. EX malthp LPAREN e RPAREN
   Maltoheptaose <->  (extracellular space)

133. Maltohexaose exchange
   Maltohexaose <->  (extracellular space)

134. Maltotriose exchange
   Maltotriose <->  (extracellular space)

135. D-Mannose exchange
   D-Mannose <->  (extracellular space)

136. 2(alpha-D-Mannosyl)-D-glycerate exchange
   2(alpha-D-Mannosyl)-D-glycerate <->  (extracellular space)

137. Beta Methylglucoside exchange
   Beta Methylglucoside <->  (extracellular space)

138. Methanol exchange
   Methanol <->  (extracellular space)

139. Met L ala L exchange
   Met L ala L C8H16N2O3S <->  (extracellular space)

140. D-Methionine exchange
   D-Methionine <->  (extracellular space)

141. L-Methionine exchange
   L-Methionine <->  (extracellular space)

142. L Methionine S oxide exchange
   L Methionine S oxide <->  (extracellular space)

143. L-methionine-R-sulfoxide exchange
   L-methionine-R-sulfoxide <->  (extracellular space)

144. L-Methionine S-oxide exchange
   L-Methionine Sulfoxide <->  (extracellular space)

145. Mg exchange
   Magnesium <->  (extracellular space)

146. Mn2+ exchange
   Manganese <->  (extracellular space)

147. D-Mannitol exchange
   D-Mannitol <->  (extracellular space)

148. Methanesulfonate exchange
   Methanesulfonate <->  (extracellular space)

149. (2R,4S)-2-methyl-2,3,3,4-tetrahydroxytetrahydrofuran exchange
   (2R,4S)-2-methyl-2,3,3,4-tetrahydroxytetrahydrofuran <->  (extracellular space)

150. Ammonia exchange
   Ammonium <->  (extracellular space)

151. Nitrate exchange
   Nitrate <->  (extracellular space)

152. O2 exchange
   O2 <->  (extracellular space)

153. L-Phenylalanine exchange
   L-Phenylalanine <->  (extracellular space)

154. Protoheme exchange
   Protoheme <->  (extracellular space)

155. Phosphate exchange
   Phosphate <->  (extracellular space)

156. Propanoyl phosphate exchange
   Propanoyl phosphate <->  (extracellular space)

157. EX_ppat_e
   Phosphonate <->  (extracellular space)

158. L-Proline exchange
   L-Proline <->  (extracellular space)

159. L-Prolinylglycine exchange
   L-Prolinylglycine <->  (extracellular space)

160. EX_prohisglu_e
   Proline-histidine-glutamine tripeptide <->  (extracellular space)

161. Putrescine exchange
   Putrescine <->  (extracellular space)

162. Pyoverdine  P putida specific  exchange
   Pyoverdine P putida specific <->  (extracellular space)

163. Raffinose exchange
   Raffinose <->  (extracellular space)

164. D-Ribose exchange
   D-Ribose <->  (extracellular space)

165. Riboflavin exchange
   Riboflavin C17H20N4O6 <->  (extracellular space)

166. EX s LPAREN e RPAREN
   Sulfur <->  (extracellular space)

167. Salicin exchange
   Salicin <->  (extracellular space)

168. D-Sorbitol exchange
   D-Sorbitol <->  (extracellular space)

169. Selenate exchange
   Selenate <->  (extracellular space)

170. D-Serine exchange
   D-Serine <->  (extracellular space)

171. L-Serine exchange
   L-Serine <->  (extracellular space)

172. EX_serglugly_e
   Serine-glutamine-glycine tripeptide <->  (extracellular space)

173. Selenite exchange
   Selenite <->  (extracellular space)

174. Sulfate exchange
   Sulfate <->  (extracellular space)

175. Spermidine exchange
   Spermidine <->  (extracellular space)

176. EX_stfrnA_e
   Staphyloferrin A <->  (extracellular space)

177. EX_stfrnB_e
   Staphyloferrin B <->  (extracellular space)

178. Sucrose exchange
   Sucrose <->  (extracellular space)

179. EX_tgt_e
   Tagatose <->  (extracellular space)

180. Thiamin exchange
   Thiamin <->  (extracellular space)

181. L-Threonine exchange
   L-Threonine <->  (extracellular space)

182. Thymine exchange
   Thymine <->  (extracellular space)

183. Trehalose exchange
   Trehalose <->  (extracellular space)

184. L-Tryptophan exchange
   L-Tryptophan <->  (extracellular space)

185. L-Tyrosine exchange
   L-Tyrosine <->  (extracellular space)

186. Uracil exchange
   Uracil <->  (extracellular space)

187. Urea exchange
   Urea <->  (extracellular space)

188. L-Valine exchange
   L-Valine <->  (extracellular space)

189. Xanthine exchange
   Xanthine <->  (extracellular space)

190. D-Xylose exchange
   D-Xylose <->  (extracellular space)

191. Zinc exchange
   Zinc <->  (extracellular space)